Path2Models BMID000000141503: Tryptophan metabolism
Organism: Methanococcoides burtonii (strain DSM 6242)
3 reactions and 3 genes.
The model assigns no subsystems; reactions are grouped by the KEGG pathway of their KEGG reaction, so a group may be only a fragment of its pathway. Arrows are two-way because the pipeline did not curate directions.

reaction | equation | compartment | EC | gene rule | PMID
Acetyl-CoA:acetyl-CoA C-acetyltransferase | CoA + acetoacetyl-CoA(4-) <=> 2 acetyl-CoA(4-) | intracellular | 2.3.1.16, 2.3.1.9 | MBUR_RS09990 | -
R02670 | 2 H(+) + 2 hydrogen peroxide + 2 superoxide + Cinnavalininate <=> 2 3-hydroxyanthranilate + 4 dioxygen | intracellular | 1.11.1.21, 1.11.1.6 | MBUR_RS02650 | -
3-Indoleacetonitrile aminohydrolase | H(+) + indole-3-acetonitrile + 2 H2O <=> H(+) + NH4(+) + indole-3-acetate | intracellular | 3.5.5.1 | MetaCyc_GHBZ_221_MONOMER | -

Genes: MBUR_RS09990, MBUR_RS02650, MetaCyc_GHBZ_221_MONOMER